A KEGG organism pathway
Organism: Halomonas sp. 'Soap Lake #7' (Prokaryotes > Bacteria > other Gammaproteobacteria > Halomonas)
The steps and any description are KEGG's general ones. This genome's genes are matched to them by orthology.
Only part of this genome's gene assignments is listed here. (part 3 of 10)

[Reaction sequence 17]
Step 6: Uroporphyrinogen III <=> Precorrin 2. 2 S-Adenosyl-L-methionine + Uroporphyrinogen III <=> 2 S-Adenosyl-L-homocysteine + Precorrin 2 (R03194, EC 2.1.1.107). Catalysed by uroporphyrin-III C-methyltransferase / precorrin-2 dehydrogenase / sirohydrochlorin ferrochelatase: B2G49_01720; uroporphyrin-III C-methyltransferase: B2G49_18075.
Step 7: Precorrin 2 <=> Sirohydrochlorin. Precorrin 2 + NAD+ <=> Sirohydrochlorin + NADH + H+ (R03947, EC 1.3.1.76). Catalysed by uroporphyrin-III C-methyltransferase / precorrin-2 dehydrogenase / sirohydrochlorin ferrochelatase: B2G49_01720.
Step 8: Sirohydrochlorin <=> Siroheme. Siroheme + 2 H+ <=> Fe2+ + Sirohydrochlorin (R02864, EC 4.99.1.4). Catalysed by uroporphyrin-III C-methyltransferase / precorrin-2 dehydrogenase / sirohydrochlorin ferrochelatase: B2G49_01720.

[Reaction sequence 18]
Step 1: Oxaloacetate + Propanoyl-CoA <=> 2-Methylcitrate. 2-Methylcitrate + CoA <=> Propanoyl-CoA + Oxaloacetate + H2O (R00931, EC 2.3.3.5). Catalysed by 2-methylcitrate synthase: B2G49_10370.
Step 2: 2-Methylcitrate <=> 2-Methyl-trans-aconitate. 2-Methylcitrate <=> 2-Methyl-trans-aconitate + H2O (R11263, EC 4.2.1.117). Catalysed by 2-methylcitrate dehydratase (2-methyl-trans-aconitate forming): B2G49_10365.
Step 3: 2-Methyl-trans-aconitate <=> (Z)-But-2-ene-1,2,3-tricarboxylate (R11264, EC 5.3.3.-). Catalysed by 2-methylaconitate isomerase: B2G49_10360.
Step 4: (Z)-But-2-ene-1,2,3-tricarboxylate <=> (2S,3R)-3-Hydroxybutane-1,2,3-tricarboxylate. (2S,3R)-3-Hydroxybutane-1,2,3-tricarboxylate <=> (Z)-But-2-ene-1,2,3-tricarboxylate + H2O (R04425, EC 4.2.1.99). Catalysed by aconitate hydratase 2 / 2-methylisocitrate dehydratase: B2G49_08095; aconitate hydratase A / 2-methylisocitrate dehydratase: B2G49_21090.
Step 5: (2S,3R)-3-Hydroxybutane-1,2,3-tricarboxylate <=> Succinate. (2S,3R)-3-Hydroxybutane-1,2,3-tricarboxylate <=> Pyruvate + Succinate (R00409, EC 4.1.3.30). Catalysed by isocitrate/methylisocitrate lyase: B2G49_03365; methylisocitrate lyase: B2G49_10375.
Step 6: Succinate <=> Fumarate. Reaction R02164 (B2G49_03155, sdhB, B2G49_03145, B2G49_03150, B2G49_15210, B2G49_15205, B2G49_15200, B2G49_15195), as in step 8 of reaction sequence 3.
Step 7: Fumarate <=> (S)-Malate. Reaction R01082 (B2G49_07055, aspA), as in step 9 of reaction sequence 3.
Step 8: (S)-Malate <=> Oxaloacetate. Reaction R00342 (B2G49_04050), as in step 10 of reaction sequence 3.

[Reaction sequence 19]
Step 1: Phosphoenolpyruvate + D-Erythrose 4-phosphate <=> 2-Dehydro-3-deoxy-D-arabino-heptonate 7-phosphate. Phosphoenolpyruvate + D-Erythrose 4-phosphate + H2O <=> 2-Dehydro-3-deoxy-D-arabino-heptonate 7-phosphate + Orthophosphate (R01826, EC 2.5.1.54). Catalysed by 3-deoxy-7-phosphoheptulonate synthase: B2G49_05625, B2G49_13825.
Step 2: 2-Dehydro-3-deoxy-D-arabino-heptonate 7-phosphate <=> 3-Dehydroquinate. 2-Dehydro-3-deoxy-D-arabino-heptonate 7-phosphate <=> 3-Dehydroquinate + Orthophosphate (R03083, EC 4.2.3.4). Catalysed by 3-dehydroquinate synthase: B2G49_12950.
Step 3: 3-Dehydroquinate <=> 3-Dehydroshikimate. 3-Dehydroquinate <=> 3-Dehydroshikimate + H2O (R03084, EC 4.2.1.10). Catalysed by 3-dehydroquinate dehydratase II: B2G49_18490.
Step 4: 3-Dehydroshikimate <=> Shikimate. Shikimate + NADP+ <=> 3-Dehydroshikimate + NADPH + H+ (R02413, EC 1.1.1.25). Catalysed by shikimate dehydrogenase: B2G49_13385.
Step 5: Shikimate <=> Shikimate 3-phosphate. ATP + Shikimate <=> ADP + Shikimate 3-phosphate (R02412, EC 2.7.1.71). Catalysed by shikimate kinase: B2G49_12955.
Step 6: Shikimate 3-phosphate <=> 5-O-(1-Carboxyvinyl)-3-phosphoshikimate. Phosphoenolpyruvate + Shikimate 3-phosphate <=> Orthophosphate + 5-O-(1-Carboxyvinyl)-3-phosphoshikimate (R03460, EC 2.5.1.19). Catalysed by cyclohexadieny/prephenate dehydrogenase / 3-phosphoshikimate 1-carboxyvinyltransferase: B2G49_06780.
Step 7: 5-O-(1-Carboxyvinyl)-3-phosphoshikimate <=> Chorismate. 5-O-(1-Carboxyvinyl)-3-phosphoshikimate <=> Chorismate + Orthophosphate (R01714, EC 4.2.3.5). Catalysed by chorismate synthase: B2G49_03725.

[Reaction sequence 20]
Step 1: D-Erythrose 4-phosphate <=> 4-Phospho-D-erythronate. D-Erythrose 4-phosphate + NAD+ + H2O <=> 4-Phospho-D-erythronate + NADH + H+ (R01825, EC 1.2.1.72). Catalysed by D-erythrose 4-phosphate dehydrogenase: gapA (B2G49_19320).
Step 2: 4-Phospho-D-erythronate <=> 2-Oxo-3-hydroxy-4-phosphobutanoate. 4-Phospho-D-erythronate + NAD+ <=> 2-Oxo-3-hydroxy-4-phosphobutanoate + NADH + H+ (R04210, EC 1.1.1.290). Catalysed by erythronate-4-phosphate dehydrogenase: B2G49_03495.
Step 3: 2-Oxo-3-hydroxy-4-phosphobutanoate <=> O-Phospho-4-hydroxy-L-threonine. O-Phospho-4-hydroxy-L-threonine + 2-Oxoglutarate <=> 2-Oxo-3-hydroxy-4-phosphobutanoate + L-Glutamate (R05085, EC 2.6.1.52). Catalysed by phosphoserine aminotransferase: B2G49_06770.
Step 4: O-Phospho-4-hydroxy-L-threonine <=> 2-Amino-3-oxo-4-phosphonooxybutyrate. O-Phospho-4-hydroxy-L-threonine + NAD+ <=> 2-Amino-3-oxo-4-phosphonooxybutyrate + NADH + H+ (R05681, EC 1.1.1.262). Catalysed by 4-hydroxythreonine-4-phosphate dehydrogenase: B2G49_12460.
Step 5: 2-Amino-3-oxo-4-phosphonooxybutyrate <=> 3-Amino-2-oxopropyl phosphate. 2-Amino-3-oxo-4-phosphonooxybutyrate <=> 3-Amino-2-oxopropyl phosphate + CO2 (R07406, EC 1.1.1.262). Catalysed by 4-hydroxythreonine-4-phosphate dehydrogenase: B2G49_12460.
Step 6: 3-Amino-2-oxopropyl phosphate <=> Pyridoxine phosphate. 3-Amino-2-oxopropyl phosphate + 1-Deoxy-D-xylulose 5-phosphate <=> Pyridoxine phosphate + Orthophosphate + 2 H2O (R05838, EC 2.6.99.2). Catalysed by pyridoxine 5-phosphate synthase: B2G49_05680.
Step 7: Pyridoxine phosphate <=> Pyridoxal phosphate. Pyridoxine phosphate + Oxygen <=> Hydrogen peroxide + Pyridoxal phosphate (R00278, EC 1.4.3.5). Catalysed by pyridoxamine 5'-phosphate oxidase: B2G49_07345.

[Reaction sequence 21]
Step 1: Betaine <=> N,N-Dimethylglycine. Betaine + NADH + H+ + Oxygen <=> N,N-Dimethylglycine + NAD+ + Formaldehyde + H2O (R13016, EC 1.14.13.251). Catalysed by glycine betaine monooxygenase A: B2G49_16340; glycine betaine monooxygenase B: B2G49_16335.
Step 2: N,N-Dimethylglycine <=> Sarcosine. N,N-Dimethylglycine + 2 Oxidized ferredoxin + H2O <=> Sarcosine + Formaldehyde + 2 Reduced ferredoxin + 2 H+ (R13028, EC 1.5.7.3). Catalysed by N,N-dimethylglycine/sarcosine dehydrogenase: B2G49_16400; N,N-dimethylglycine/sarcosine dehydrogenase ferredoxin subunit: B2G49_16395.
Step 3: Sarcosine <=> Glycine. Sarcosine + H2O + Oxygen <=> Glycine + Formaldehyde + Hydrogen peroxide (R00610, EC 1.5.3.1). Catalysed by sarcosine oxidase, subunit alpha: B2G49_16315; sarcosine oxidase, subunit beta: B2G49_16325; sarcosine oxidase, subunit delta: B2G49_16320; sarcosine oxidase, subunit gamma: B2G49_16310. Alternatively: Sarcosine + Tetrahydrofolate + Oxygen <=> Glycine + 5,10-Methylenetetrahydrofolate + Hydrogen peroxide (R12967, EC 1.5.3.24). Catalysed by sarcosine oxidase, subunit alpha: B2G49_16315; sarcosine oxidase, subunit beta: B2G49_16325; sarcosine oxidase, subunit delta: B2G49_16320; sarcosine oxidase, subunit gamma: B2G49_16310. Alternatively: Sarcosine + 2 Oxidized ferredoxin + H2O <=> Glycine + Formaldehyde + 2 Reduced ferredoxin + 2 H+ (R13029, EC 1.5.7.3). Catalysed by N,N-dimethylglycine/sarcosine dehydrogenase: B2G49_16400; N,N-dimethylglycine/sarcosine dehydrogenase ferredoxin subunit: B2G49_16395.
Step 4: Glycine <=> L-Serine. 5,10-Methylenetetrahydrofolate + Glycine + H2O <=> Tetrahydrofolate + L-Serine (R00945, EC 2.1.2.1). Catalysed by glycine hydroxymethyltransferase: glyA (B2G49_02040), glyA (B2G49_10710), glyA (B2G49_16330).
Step 5: L-Serine <=> Pyruvate. L-Serine <=> Pyruvate + Ammonia (R00220, EC 4.3.1.17, 4.3.1.19). Catalysed by L-serine dehydratase: B2G49_12390, B2G49_16300; threonine dehydratase: B2G49_15065, B2G49_19165.

[Reaction sequence 22]
Step 1: D-Fructose 6-phosphate <=> D-Glucosamine 6-phosphate. L-Glutamine + D-Fructose 6-phosphate <=> L-Glutamate + D-Glucosamine 6-phosphate (R00768, EC 2.6.1.16). Catalysed by glutamine---fructose-6-phosphate transaminase (isomerizing): B2G49_03205, B2G49_18825.
Step 2: D-Glucosamine 6-phosphate <=> alpha-D-Glucosamine 1-phosphate. alpha-D-Glucosamine 1-phosphate <=> D-Glucosamine 6-phosphate (R02060, EC 5.4.2.10). Catalysed by phosphoglucosamine mutase: B2G49_20910.
Step 3: alpha-D-Glucosamine 1-phosphate <=> N-Acetyl-alpha-D-glucosamine 1-phosphate. Acetyl-CoA + alpha-D-Glucosamine 1-phosphate <=> CoA + N-Acetyl-alpha-D-glucosamine 1-phosphate (R05332, EC 2.3.1.157). Catalysed by bifunctional UDP-N-acetylglucosamine pyrophosphorylase / glucosamine-1-phosphate N-acetyltransferase: B2G49_18830.
Step 4: N-Acetyl-alpha-D-glucosamine 1-phosphate <=> UDP-N-acetyl-alpha-D-glucosamine. UTP + N-Acetyl-alpha-D-glucosamine 1-phosphate <=> Diphosphate + UDP-N-acetyl-alpha-D-glucosamine (R00416, EC 2.7.7.23). Catalysed by bifunctional UDP-N-acetylglucosamine pyrophosphorylase / glucosamine-1-phosphate N-acetyltransferase: B2G49_18830.
Step 5: UDP-N-acetyl-alpha-D-glucosamine <=> UDP-N-acetyl-3-(1-carboxyvinyl)-D-glucosamine. Phosphoenolpyruvate + UDP-N-acetyl-alpha-D-glucosamine <=> UDP-N-acetyl-3-(1-carboxyvinyl)-D-glucosamine + Orthophosphate (R00660, EC 2.5.1.7). Catalysed by UDP-N-acetylglucosamine 1-carboxyvinyltransferase: B2G49_05170.
Step 6: UDP-N-acetyl-3-(1-carboxyvinyl)-D-glucosamine <=> UDP-N-acetylmuramate. UDP-N-acetylmuramate + NAD+ <=> UDP-N-acetyl-3-(1-carboxyvinyl)-D-glucosamine + NADH + H+ (R03191, EC 1.3.1.98). Catalysed by UDP-N-acetylmuramate dehydrogenase: B2G49_05425. Alternatively: UDP-N-acetylmuramate + NADP+ <=> UDP-N-acetyl-3-(1-carboxyvinyl)-D-glucosamine + NADPH + H+ (R03192, EC 1.3.1.98). Catalysed by UDP-N-acetylmuramate dehydrogenase: B2G49_05425.

[Reaction sequence 23]
Step 1: Chorismate <=> Anthranilate. Chorismate + Ammonia <=> Anthranilate + Pyruvate + H2O (R00985, EC 4.1.3.27). Catalysed by anthranilate synthase component I: B2G49_05740; anthranilate synthase component II: B2G49_05735, B2G49_10460. Alternatively: Chorismate + L-Glutamine <=> Anthranilate + Pyruvate + L-Glutamate (R00986, EC 4.1.3.27). Catalysed by anthranilate synthase component I: B2G49_05740; anthranilate synthase component II: B2G49_05735, B2G49_10460.
Step 2: Anthranilate <=> N-(5-Phospho-D-ribosyl)anthranilate. N-(5-Phospho-D-ribosyl)anthranilate + Diphosphate <=> Anthranilate + 5-Phospho-alpha-D-ribose 1-diphosphate (R01073, EC 2.4.2.18). Catalysed by anthranilate phosphoribosyltransferase: B2G49_10455.
Step 3: N-(5-Phospho-D-ribosyl)anthranilate <=> 1-(2-Carboxyphenylamino)-1-deoxy-D-ribulose 5-phosphate (R03509, EC 5.3.1.24). Catalysed by phosphoribosylanthranilate isomerase: B2G49_08365.
Step 4: 1-(2-Carboxyphenylamino)-1-deoxy-D-ribulose 5-phosphate <=> Indoleglycerol phosphate. 1-(2-Carboxyphenylamino)-1-deoxy-D-ribulose 5-phosphate <=> Indoleglycerol phosphate + CO2 + H2O (R03508, EC 4.1.1.48). Catalysed by indole-3-glycerol phosphate synthase: trpC (B2G49_10450).
Step 5: Indoleglycerol phosphate <=> L-Tryptophan. L-Serine + Indoleglycerol phosphate <=> L-Tryptophan + D-Glyceraldehyde 3-phosphate + H2O (R02722, EC 4.2.1.20). Catalysed by tryptophan synthase alpha chain: B2G49_08355, B2G49_11710; tryptophan synthase beta chain: B2G49_08360, B2G49_11715.

[Reaction sequence 24]
Step 1: L-Glutamate <=> N-Acetyl-L-glutamate. Acetyl-CoA + L-Glutamate <=> CoA + N-Acetyl-L-glutamate (R00259, EC 2.3.1.1). Catalysed by glutamate N-acetyltransferase / amino-acid N-acetyltransferase: B2G49_05360; amino-acid N-acetyltransferase: B2G49_12725.
Step 2: N-Acetyl-L-glutamate <=> N-Acetyl-L-glutamate 5-phosphate. ATP + N-Acetyl-L-glutamate <=> ADP + N-Acetyl-L-glutamate 5-phosphate (R02649, EC 2.7.2.8). Catalysed by acetylglutamate kinase: B2G49_14040.
Step 3: N-Acetyl-L-glutamate 5-phosphate <=> N-Acetyl-L-glutamate 5-semialdehyde. N-Acetyl-L-glutamate 5-semialdehyde + Orthophosphate + NADP+ <=> N-Acetyl-L-glutamate 5-phosphate + NADPH + H+ (R03443, EC 1.2.1.38). Catalysed by N-acetyl-gamma-glutamyl-phosphate reductase: B2G49_18955.
Step 4: N-Acetyl-L-glutamate 5-semialdehyde <=> N-Acetylornithine. N-Acetylornithine + 2-Oxoglutarate <=> N-Acetyl-L-glutamate 5-semialdehyde + L-Glutamate (R02283, EC 2.6.1.11). Catalysed by acetylornithine/N-succinyldiaminopimelate aminotransferase: B2G49_02035, B2G49_02625.
Step 5: N-Acetylornithine <=> L-Ornithine. N-Acetylornithine + H2O <=> Acetate + L-Ornithine (R00669, EC 3.5.1.16). Catalysed by acetylornithine deacetylase: B2G49_20545. Alternatively: N-Acetylornithine + L-Glutamate <=> L-Ornithine + N-Acetyl-L-glutamate (R02282, EC 2.3.1.35). Catalysed by glutamate N-acetyltransferase / amino-acid N-acetyltransferase: B2G49_05360.

[Reaction sequence 25]
Step 1: Uracil <=> 5,6-Dihydrouracil. 5,6-Dihydrouracil + NAD+ <=> Uracil + NADH + H+ (R00977, EC 1.3.1.1). Catalysed by dihydropyrimidine dehydrogenase (NAD+) subunit PreT: B2G49_14975; dihydropyrimidine dehydrogenase (NAD+) subunit PreA: B2G49_14980.
Step 2: 5,6-Dihydrouracil <=> 3-Ureidopropionate. 5,6-Dihydrouracil + H2O <=> 3-Ureidopropionate (R02269, EC 3.5.2.2). Catalysed by dihydropyrimidinase: B2G49_14970.
Step 3: 3-Ureidopropionate <=> beta-Alanine. 3-Ureidopropionate + H2O <=> beta-Alanine + CO2 + Ammonia (R00905, EC 3.5.1.6). Catalysed by beta-ureidopropionase: B2G49_14965; beta-ureidopropionase / N-carbamoyl-L-amino-acid hydrolase: B2G49_15170, B2G49_15505, B2G49_17145.
Step 4: New starting compound: Thymine <=> (R)-5,6-Dihydrothymine. (R)-5,6-Dihydrothymine + NAD+ <=> Thymine + NADH + H+ (R11026, EC 1.3.1.1). Catalysed by dihydropyrimidine dehydrogenase (NAD+) subunit PreT: B2G49_14975; dihydropyrimidine dehydrogenase (NAD+) subunit PreA: B2G49_14980.
Step 5: (R)-5,6-Dihydrothymine <=> (R)-3-Ureidoisobutyrate. (R)-5,6-Dihydrothymine + H2O <=> (R)-3-Ureidoisobutyrate (R03055, EC 3.5.2.2). Catalysed by dihydropyrimidinase: B2G49_14970.
Step 6: (R)-3-Ureidoisobutyrate <=> (R)-3-Amino-2-methylpropanoate. (R)-3-Ureidoisobutyrate + H2O <=> (R)-3-Amino-2-methylpropanoate + CO2 + Ammonia (R04666, EC 3.5.1.6). Catalysed by beta-ureidopropionase: B2G49_14965; beta-ureidopropionase / N-carbamoyl-L-amino-acid hydrolase: B2G49_15170, B2G49_15505, B2G49_17145.

[Reaction sequence 26]
Step 1: Acetyl-CoA + Oxaloacetate <=> Citrate. Reaction R00351 (B2G49_03140, B2G49_10370), as in step 1 of reaction sequence 3.
Step 2: Citrate <=> cis-Aconitate. Reaction R01325 (B2G49_21090, B2G49_08095), as in step 2 of reaction sequence 3.
Step 3: cis-Aconitate <=> Isocitrate. Reaction R01900 (B2G49_21090, B2G49_08095), as in step 2 of reaction sequence 3.
Step 4: Isocitrate <=> Glyoxylate. Isocitrate <=> Succinate + Glyoxylate (R00479, EC 4.1.3.1). Catalysed by isocitrate/methylisocitrate lyase: B2G49_03365.
Step 5: Acetyl-CoA + Glyoxylate <=> (S)-Malate. (S)-Malate + CoA <=> Acetyl-CoA + H2O + Glyoxylate (R00472, EC 2.3.3.9). Catalysed by malate synthase: B2G49_17860.
Step 6: (S)-Malate <=> Oxaloacetate. Reaction R00342 (B2G49_04050), as in step 10 of reaction sequence 3.

[Reaction sequence 27]
Step 1: L-Aspartate <=> 4-Phospho-L-aspartate. Reaction R00480 (B2G49_12885), as in step 1 of reaction sequence 8.
Step 2: 4-Phospho-L-aspartate <=> L-Aspartate 4-semialdehyde. Reaction R02291 (B2G49_08380), as in step 2 of reaction sequence 8.
Step 3: L-Aspartate 4-semialdehyde <=> L-Homoserine. L-Homoserine + NAD+ <=> L-Aspartate 4-semialdehyde + NADH + H+ (R01773, EC 1.1.1.3). Catalysed by homoserine dehydrogenase: B2G49_14145. Alternatively: L-Homoserine + NADP+ <=> L-Aspartate 4-semialdehyde + NADPH + H+ (R01775, EC 1.1.1.3). Catalysed by homoserine dehydrogenase: B2G49_14145.
Step 4: L-Homoserine <=> O-Phospho-L-homoserine. ATP + L-Homoserine <=> ADP + O-Phospho-L-homoserine (R01771, EC 2.7.1.39). Catalysed by homoserine kinase type II: B2G49_21560.
Step 5: O-Phospho-L-homoserine <=> L-Threonine. O-Phospho-L-homoserine + H2O <=> L-Threonine + Orthophosphate (R01466, EC 4.2.3.1). Catalysed by threonine synthase: B2G49_14140.

[Reaction sequence 28]
Step 1: Nicotinate <=> 6-Hydroxynicotinate. Nicotinate + H2O + 2 Ferricytochrome <=> 6-Hydroxynicotinate + 2 Ferrocytochrome + 2 H+ (R09473, EC 1.17.2.1). Catalysed by nicotinate dehydrogenase subunit A: B2G49_16080; nicotinate dehydrogenase subunit B: B2G49_16075, B2G49_16110.
Step 2: 6-Hydroxynicotinate <=> 2,5-Dihydroxypyridine. 6-Hydroxynicotinate + NADH + Oxygen + H+ <=> 2,5-Dihydroxypyridine + NAD+ + CO2 + H2O (R08764, EC 1.14.13.114). Catalysed by 6-hydroxynicotinate 3-monooxygenase: B2G49_16085.
Step 3: 2,5-Dihydroxypyridine <=> N-Formylmaleamic acid. 2,5-Dihydroxypyridine + Oxygen <=> N-Formylmaleamic acid (R09125, EC 1.13.11.9). Catalysed by 2,5-dihydroxypyridine 5,6-dioxygenase: B2G49_16060.
Step 4: N-Formylmaleamic acid <=> Maleamate. N-Formylmaleamic acid + H2O <=> Maleamate + Formate (R09126, EC 3.5.1.106). Catalysed by N-formylmaleamate deformylase: B2G49_16090.
Step 5: Maleamate <=> Maleic acid. Maleic acid + Ammonia <=> Maleamate + H2O (R03540, EC 3.5.1.107). Catalysed by maleamate amidohydrolase: B2G49_16100.
Step 6: Maleic acid <=> Fumarate (R01087, EC 5.2.1.1). Catalysed by maleate isomerase: B2G49_16095.

[Reaction sequence 29]
Step 1: UDP <=> dUDP. Reaction R02018 (B2G49_05560, B2G49_19725, B2G49_05565), as in step 7 of reaction sequence 14.
Step 2: dUDP <=> dUTP. Reaction R02331 (B2G49_13320), as in step 8 of reaction sequence 14.
Step 3: dUTP <=> dUMP. dUTP + H2O <=> dUMP + Diphosphate (R02100, EC 3.6.1.23). Catalysed by dUTP diphosphatase: B2G49_14030.
Step 4: dUMP <=> dTMP. dUMP + 5,10-Methylenetetrahydrofolate <=> Dihydrofolate + dTMP (R02101, EC 2.1.1.45). Catalysed by thymidylate synthase: B2G49_04100.
Step 5: dTMP <=> dTDP. ATP + dTMP <=> ADP + dTDP (R02094, EC 2.7.4.9). Catalysed by dTMP kinase: B2G49_05500.
Step 6: dTDP <=> dTTP. ATP + dTDP <=> ADP + dTTP (R02093, EC 2.7.4.6). Catalysed by nucleoside-diphosphate kinase: B2G49_13320.

[Reaction sequence 30 (genes listed for only part of it)]
Step 1: AMP <=> IMP. Reaction R00181.
Step 2: IMP <=> Inosine. IMP + H2O <=> Inosine + Orthophosphate (R01126, EC 3.1.3.5, 3.1.3.-). Catalysed by 5'/3'-nucleotidase: B2G49_12525; GMP/IMP 5'-nucleotidase: B2G49_10580.
Step 3: From the substrate of step 1: AMP <=> Adenosine. AMP + H2O <=> Adenosine + Orthophosphate (R00183, EC 3.1.3.5). Catalysed by 5'/3'-nucleotidase: B2G49_12525.
Step 4: Adenosine <=> Inosine. Adenosine + H2O <=> Inosine + Ammonia (R01560, EC 3.5.4.4). Catalysed by purine-nucleoside/S-methyl-5'-thioadenosine phosphorylase / adenosine deaminase: B2G49_21130.
Step 5: Inosine <=> Hypoxanthine. Inosine + Orthophosphate <=> Hypoxanthine + alpha-D-Ribose 1-phosphate (R01863, EC 2.4.2.1). Catalysed by purine-nucleoside phosphorylase: B2G49_01960; purine-nucleoside/S-methyl-5'-thioadenosine phosphorylase / adenosine deaminase: B2G49_21130.
Step 6: Hypoxanthine <=> Xanthine. Hypoxanthine + NAD+ + H2O <=> Xanthine + NADH + H+ (R01768, EC 1.17.1.4). Catalysed by xanthine dehydrogenase small subunit: B2G49_07930, B2G49_20865; xanthine dehydrogenase large subunit: B2G49_07935, B2G49_20860.
Step 7: Xanthine <=> Urate. Xanthine + NAD+ + H2O <=> Urate + NADH + H+ (R02103, EC 1.17.1.4). Catalysed by xanthine dehydrogenase small subunit: B2G49_07930, B2G49_20865; xanthine dehydrogenase large subunit: B2G49_07935, B2G49_20860.

[Reaction sequence 31]
Step 1: IMP <=> Xanthosine 5'-phosphate. IMP + NAD+ + H2O <=> Xanthosine 5'-phosphate + NADH + H+ (R01130, EC 1.1.1.205). Catalysed by IMP dehydrogenase: B2G49_00760.
Step 2: Xanthosine 5'-phosphate <=> GMP. ATP + Xanthosine 5'-phosphate + Ammonia <=> AMP + Diphosphate + GMP (R01230, EC 6.3.5.2). Catalysed by GMP synthase (glutamine-hydrolysing): B2G49_00765, B2G49_01890, B2G49_02020. Alternatively: ATP + Xanthosine 5'-phosphate + L-Glutamine + H2O <=> AMP + Diphosphate + GMP + L-Glutamate (R01231, EC 6.3.5.2). Catalysed by GMP synthase (glutamine-hydrolysing): B2G49_00765, B2G49_01890, B2G49_02020.
Step 3: GMP <=> GDP. ATP + GMP <=> ADP + GDP (R00332, EC 2.7.4.8). Catalysed by guanylate kinase: B2G49_18680.
Step 4: GDP <=> GTP. ATP + GDP <=> ADP + GTP (R00330, EC 2.7.4.6). Catalysed by nucleoside-diphosphate kinase: B2G49_13320.

[Reaction sequence 32]
Step 1: UMP <=> UDP. ATP + UMP <=> ADP + UDP (R00158, EC 2.7.4.22). Catalysed by uridylate kinase: B2G49_13930.
Step 2: UDP <=> UTP. ATP + UDP <=> ADP + UTP (R00156, EC 2.7.4.6). Catalysed by nucleoside-diphosphate kinase: B2G49_13320.
Step 3: UTP <=> CTP. ATP + UTP + Ammonia <=> ADP + Orthophosphate + CTP (R00571, EC 6.3.4.2). Catalysed by CTP synthase: pyrG (B2G49_12935). Alternatively: ATP + UTP + L-Glutamine + H2O <=> ADP + Orthophosphate + CTP + L-Glutamate (R00573, EC 6.3.4.2). Catalysed by CTP synthase: pyrG.
Step 4: CTP <=> CDP. ATP + CDP <=> ADP + CTP (R00570, EC 2.7.4.6). Catalysed by nucleoside-diphosphate kinase: B2G49_13320.

[Reaction sequence 33]
Step 1: L-Aspartate <=> 4-Phospho-L-aspartate. Reaction R00480 (B2G49_12885), as in step 1 of reaction sequence 8.
Step 2: 4-Phospho-L-aspartate <=> L-Aspartate 4-semialdehyde. Reaction R02291 (B2G49_08380), as in step 2 of reaction sequence 8.
Step 3: L-Aspartate 4-semialdehyde <=> L-2,4-Diaminobutanoate. L-Glutamate + L-Aspartate 4-semialdehyde <=> 2-Oxoglutarate + L-2,4-Diaminobutanoate (R06977, EC 2.6.1.76). Catalysed by diaminobutyrate-2-oxoglutarate transaminase: B2G49_07210; L-2,4-diaminobutyrate transaminase: B2G49_12665, B2G49_15575.
Step 4: L-2,4-Diaminobutanoate <=> N(gamma)-Acetyldiaminobutyrate. L-2,4-Diaminobutanoate + Acetyl-CoA <=> N(gamma)-Acetyldiaminobutyrate + CoA (R06978, EC 2.3.1.178). Catalysed by L-2,4-diaminobutyric acid acetyltransferase: B2G49_00810, B2G49_07205.
Step 5: N(gamma)-Acetyldiaminobutyrate <=> Ectoine. N(gamma)-Acetyldiaminobutyrate <=> H2O + Ectoine (R06979, EC 4.2.1.108). Catalysed by L-ectoine synthase: B2G49_00805, B2G49_07215.

[Reaction sequence 34]
Step 1: Sedoheptulose 7-phosphate <=> D-glycero-beta-D-manno-Heptose 7-phosphate (R05645, EC 5.3.1.28). Catalysed by D-sedoheptulose 7-phosphate isomerase: B2G49_05245.
Step 2: D-glycero-beta-D-manno-Heptose 7-phosphate <=> D-glycero-beta-D-manno-Heptose 1,7-bisphosphate. ATP + D-glycero-beta-D-manno-Heptose 7-phosphate <=> ADP + D-glycero-beta-D-manno-Heptose 1,7-bisphosphate (R05646, EC 2.7.1.167). Catalysed by D-beta-D-heptose 7-phosphate kinase / D-beta-D-heptose 1-phosphate adenosyltransferase: B2G49_19150.
Step 3: D-glycero-beta-D-manno-Heptose 1,7-bisphosphate <=> D-glycero-beta-D-manno-Heptose 1-phosphate. D-glycero-beta-D-manno-Heptose 1,7-bisphosphate + H2O <=> D-glycero-beta-D-manno-Heptose 1-phosphate + Orthophosphate (R05647, EC 3.1.3.82). Catalysed by D-glycero-D-manno-heptose 1,7-bisphosphate phosphatase: B2G49_19075.
Step 4: D-glycero-beta-D-manno-Heptose 1-phosphate <=> ADP-D-glycero-beta-D-manno-heptose. ATP + D-glycero-beta-D-manno-Heptose 1-phosphate <=> Diphosphate + ADP-D-glycero-beta-D-manno-heptose (R05644, EC 2.7.7.70). Catalysed by D-beta-D-heptose 7-phosphate kinase / D-beta-D-heptose 1-phosphate adenosyltransferase: B2G49_19150.
Step 5: ADP-D-glycero-beta-D-manno-heptose <=> ADP-L-glycero-beta-D-manno-heptose (R05176, EC 5.1.3.20). Catalysed by ADP-L-glycero-D-manno-heptose 6-epimerase: B2G49_19095.

[Reaction sequence 35]
Step 1: L-Aspartate <=> Iminoaspartate. L-Aspartate + Oxygen <=> Iminoaspartate + Hydrogen peroxide (R00481, EC 1.4.3.16). Catalysed by L-aspartate oxidase: B2G49_10320.
Step 2: Iminoaspartate <=> Quinolinate. Quinolinate + 2 H2O + Orthophosphate <=> Iminoaspartate + Glycerone phosphate (R04292, EC 2.5.1.72). Catalysed by quinolinate synthase: B2G49_00070.
Step 3: Quinolinate <=> Nicotinate D-ribonucleotide. Nicotinate D-ribonucleotide + Diphosphate + CO2 <=> Quinolinate + 5-Phospho-alpha-D-ribose 1-diphosphate (R03348, EC 2.4.2.19). Catalysed by nicotinate-nucleotide pyrophosphorylase (carboxylating): B2G49_00140.
Step 4: Nicotinate D-ribonucleotide <=> Deamino-NAD+. ATP + Nicotinate D-ribonucleotide <=> Diphosphate + Deamino-NAD+ (R03005, EC 2.7.7.1, 2.7.7.18). Catalysed by nicotinate-nucleotide adenylyltransferase: B2G49_08815; bifunctional NMN adenylyltransferase/nudix hydrolase: B2G49_07070.
Step 5: Deamino-NAD+ <=> NAD+. ATP + Deamino-NAD+ + L-Glutamine + H2O <=> AMP + Diphosphate + NAD+ + L-Glutamate (R00257, EC 6.3.5.1). Catalysed by NAD+ synthase (glutamine-hydrolysing): B2G49_21115.

[Reaction sequence 36]
Step 1: L-Valine <=> 3-Methyl-2-oxobutanoic acid. Reaction R01214 (B2G49_13680), as in step 5 of reaction sequence 4.
Step 2: 3-Methyl-2-oxobutanoic acid <=> 2-Dehydropantoate. 5,10-Methylenetetrahydrofolate + 3-Methyl-2-oxobutanoic acid + H2O <=> Tetrahydrofolate + 2-Dehydropantoate (R01226, EC 2.1.2.11). Catalysed by 3-methyl-2-oxobutanoate hydroxymethyltransferase: B2G49_14595.
Step 3: 2-Dehydropantoate <=> (R)-Pantoate. (R)-Pantoate + NADP+ <=> 2-Dehydropantoate + NADPH + H+ (R02472, EC 1.1.1.169). Catalysed by 2-dehydropantoate 2-reductase: B2G49_05850.
Step 4: New starting compound: L-Aspartate <=> beta-Alanine. L-Aspartate <=> beta-Alanine + CO2 (R00489, EC 4.1.1.11, 4.1.1.15). Catalysed by aspartate 1-decarboxylase: B2G49_14605; glutamate decarboxylase: B2G49_18230.
Step 5: (R)-Pantoate + beta-Alanine <=> Pantothenate. ATP + (R)-Pantoate + beta-Alanine <=> AMP + Diphosphate + Pantothenate (R02473, EC 6.3.2.1). Catalysed by pantoate--beta-alanine ligase: B2G49_14600.

[Reaction sequence 37]
Step 1: D-Fructose 6-phosphate + D-Glyceraldehyde 3-phosphate <=> D-Erythrose 4-phosphate + D-Xylulose 5-phosphate (R01067, EC 2.2.1.1). Catalysed by transketolase: B2G49_19335.
Step 2: D-Erythrose 4-phosphate + D-Fructose 6-phosphate <=> Sedoheptulose 7-phosphate + D-Glyceraldehyde 3-phosphate. Sedoheptulose 7-phosphate + D-Glyceraldehyde 3-phosphate <=> D-Erythrose 4-phosphate + D-Fructose 6-phosphate (R08575, EC 2.2.1.2). Catalysed by transaldolase: B2G49_10190.
Step 3: Sedoheptulose 7-phosphate + D-Glyceraldehyde 3-phosphate <=> D-Ribose 5-phosphate + D-Xylulose 5-phosphate (R01641, EC 2.2.1.1). Catalysed by transketolase: B2G49_19335.
Step 4: D-Xylulose 5-phosphate <=> D-Ribulose 5-phosphate. D-Ribulose 5-phosphate <=> D-Xylulose 5-phosphate (R01529, EC 5.1.3.1). Catalysed by ribulose-phosphate 3-epimerase: B2G49_04020.
Step 5: D-Ribulose 5-phosphate <=> D-Ribose 5-phosphate. D-Ribose 5-phosphate <=> D-Ribulose 5-phosphate (R01056, EC 5.3.1.6). Catalysed by ribose 5-phosphate isomerase A: B2G49_19160.

[Reaction sequence 38]
Step 1: Pantothenate <=> D-4'-Phosphopantothenate. ATP + Pantothenate <=> ADP + D-4'-Phosphopantothenate (R03018, EC 2.7.1.33). Catalysed by type III pantothenate kinase: B2G49_19900.
Step 2: D-4'-Phosphopantothenate <=> (R)-4'-Phosphopantothenoyl-L-cysteine. CTP + D-4'-Phosphopantothenate + L-Cysteine <=> CMP + Diphosphate + (R)-4'-Phosphopantothenoyl-L-cysteine (R04231, EC 6.3.2.5). Catalysed by phosphopantothenoylcysteine decarboxylase / phosphopantothenate---cysteine ligase: B2G49_14025.
Step 3: (R)-4'-Phosphopantothenoyl-L-cysteine <=> Pantetheine 4'-phosphate. (R)-4'-Phosphopantothenoyl-L-cysteine <=> Pantetheine 4'-phosphate + CO2 (R03269, EC 4.1.1.36). Catalysed by phosphopantothenoylcysteine decarboxylase / phosphopantothenate---cysteine ligase: B2G49_14025.
Step 4: Pantetheine 4'-phosphate <=> Dephospho-CoA. ATP + Pantetheine 4'-phosphate <=> Diphosphate + Dephospho-CoA (R03035, EC 2.7.7.3). Catalysed by pantetheine-phosphate adenylyltransferase: B2G49_21690.
Step 5: Dephospho-CoA <=> CoA. ATP + Dephospho-CoA <=> ADP + CoA (R00130, EC 2.7.1.24). Catalysed by dephospho-CoA kinase: B2G49_06820.

[Reaction sequence 39]
Step 1: Pimeloyl-[acyl-carrier protein] <=> 8-Amino-7-oxononanoate. Pimeloyl-[acyl-carrier protein] + L-Alanine <=> 8-Amino-7-oxononanoate + Acyl-carrier protein + CO2 (R10124, EC 2.3.1.47). Catalysed by 8-amino-7-oxononanoate synthase: B2G49_04425, B2G49_13460.

Name of this pathway: Metabolic pathways - Halomonas sp. 'Soap Lake #7'
KEGG pathway haso01100
